Nitrogen metabolism in an organism or community that the file does not name
Subsystem of 23973 (SBRG/Pseudomonas_putida_GEMs), a genome-scale metabolic model of an organism or community that the file does not name. It holds 12 reactions and 11 genes.
The model file names no subsystems; reactions are grouped by the subsystem or pathway that their identifiers have in BiGG, VMH, KEGG or MetaCyc, so a group may be only a fragment of its pathway.

- Agmatine + H2O → N-Carbamoylputrescine + H+ + Ammonium in the cytosol. agmatine deaminase (EC 3.5.3.12), encoded by PP_0266.
- N-Carbamoylputrescine + 2 H2O + 2 H+ → Bicarbonate + Ammonium + Putrescine in the cytosol. N carbamoylputrescine amidohydrolase (EC 3.5.1.53), encoded by PP_5340.
- Cyanate + H+ + Bicarbonate → Carbamate + CO2 in the cytosol. Cyanate lyase, encoded by 12633_01687.
- Allantoin + H2O → Allantoate + H+ in the cytosol. allantoinase (EC 3.5.2.5), encoded by PP_4286.
- ATP + CO2 + Ammonium ⇌ ADP + Carbamoyl phosphate + 2 H+ in the cytosol. Carbamate kinase (EC 2.7.2.2), encoded by PP_0999.
- CO2 + H2O ⇌ Carbonic acid in the cytosol. carboxylic acid dissociation (EC 4.2.1.1), encoded by PP_0100.
- Nicotinamide adenine dinucleotide - reduced + 2 Nitric oxide + 2 O2 → H+ + Nicotinamide adenine dinucleotide + 2 Nitrate in the cytosol. nitric oxide dioxygenase (EC 1.14.12.17), encoded by PP_0808.
- H+ + Nicotinamide adenine dinucleotide - reduced + Nitrate → H2O + Nicotinamide adenine dinucleotide + Nitrite in the cytosol. nitrate reductase NADH (EC 1.7.1.1), encoded by PP_1703.
- Nicotinamide adenine dinucleotide phosphate - reduced + 2 Nitric oxide + 2 O2 → H+ + Nicotinamide adenine dinucleotide phosphate + 2 Nitrate in the cytosol. nitric oxide dioxygenase (EC 1.14.12.17), encoded by PP_0808.
- H2O + 2 H+ + (-)-Ureidoglycolate → CO2 + Glyoxylate + 2 Ammonium in the cytosol. Ureidoglycolate hydrolase (EC 3.5.3.19), encoded by PP_4288.
- H2O + O2 + Tyramine → 4-Hydroxyphenylacetaldehyde + Hydrogen peroxide + Ammonium in the compartment p. Tyramine:oxygen oxidoreductase(deaminating)(flavin-containing) (periplasm) (EC 1.4.3.21, 1.4.3.22, 1.4.3.4), encoded by tynA [b1386].
- Formamide + H2O → Formate + H+ + Ammonium in the cytosol. Formamidase (EC 3.5.1.49), encoded by 31800_02109.